L_lactis_NZ9000 (DriesClose/Validation-PaRMMoSaHN): L-glutamate degradation II
Organism: an organism or community that the file does not name
7 reactions and 3 genes.

reaction | equation | compartment | EC | gene rule | PMID
rxn00260_c0: L-Aspartate:2-oxoglutarate aminotransferase | 2-Oxoglutarate + L-Aspartate <=> L-Glutamate + Oxaloacetate | cytosol | 2.6.1.1 | KDHFCO_00365 or KDHFCO_00920 or KDHFCO_10455 | -
rxn00493_c0: L-Phenylalanine:2-oxoglutarate aminotransferase | 2-Oxoglutarate + L-Phenylalanine <=> L-Glutamate + Phenylpyruvate | cytosol | 2.6.1.1, 2.6.1.57, 2.6.1.27 | KDHFCO_00365 or KDHFCO_00920 or KDHFCO_10455 | -
rxn00527_c0: L-Tyrosine:2-oxoglutarate aminotransferase | 2-Oxoglutarate + L-Tyrosine <=> L-Glutamate + p-hydroxyphenylpyruvate | cytosol | 2.6.1.1 | KDHFCO_00365 or KDHFCO_00920 or KDHFCO_10455 | -
rxn00647_c0: L-Cysteine:2-oxoglutarate aminotransferase | 2-Oxoglutarate + L-Cysteine <=> L-Glutamate + Mercaptopyruvate | cytosol | 2.6.1.1 | KDHFCO_00365 or KDHFCO_00920 or KDHFCO_10455 | -
rxn01757_c0: L-Cysteate:2-oxoglutarate aminotransferase | 2-Oxoglutarate + L-Cysteate <=> L-Glutamate + 3-Sulfopyruvate | cytosol | 2.6.1.1 | KDHFCO_00365 or KDHFCO_00920 or KDHFCO_10455 | -
rxn01906_c0: 3-Sulfino-L-alanine:2-oxoglutarate aminotransferase | 2-Oxoglutarate + 3-Sulfinoalanine <=> L-Glutamate + 3-Sulfinopyruvate | cytosol | 2.6.1.1 | KDHFCO_00365 or KDHFCO_00920 or KDHFCO_10455 | -
rxn15507_c0: L-erythro-4-Hydroxyglutamate:2-oxoglutarate aminotransferase | 2-Oxoglutarate + (2S,4R)-2-amino-4-hydroxypentanedioate <=> L-Glutamate + (2R)-2-hydroxy-4-oxopentanedioate | cytosol | 2.6.1.1 | KDHFCO_00365 or KDHFCO_00920 or KDHFCO_10455 | -